# Biosynthesis of cofactors - Ahaetulla prasina (Asian vine snake)
KEGG pathway apri01240
Organism: Ahaetulla prasina (Asian vine snake) (Eukaryotes > Animals > Reptiles > Squamata)
Derived from the reference map by orthology, which does not show that the pathway is active here.
Class: Pathway map

[NAD biosynthesis, tryptophan => quinolinate => NAD (module M00912, complete in this genome)]
1. L-Tryptophan => L-Formylkynurenine. L-Tryptophan + Oxygen <=> L-Formylkynurenine (R00678, EC 1.13.11.11, 1.13.11.52). Catalysed by tryptophan 2,3-dioxygenase: TDO2 (131202826); indoleamine 2,3-dioxygenase: IDO2 (131203950).
2. L-Formylkynurenine => L-Kynurenine. L-Formylkynurenine + H2O <=> Formate + L-Kynurenine (R01959, EC 3.5.1.9). Catalysed by arylformamidase: AFMID (131189923).
3. L-Kynurenine => 3-Hydroxy-L-kynurenine. L-Kynurenine + Oxygen + NADPH + H+ <=> 3-Hydroxy-L-kynurenine + NADP+ + H2O (R01960, EC 1.14.13.9). Catalysed by kynurenine 3-monooxygenase: KMO (131198986).
4. 3-Hydroxy-L-kynurenine => 3-Hydroxyanthranilate. 3-Hydroxy-L-kynurenine + H2O <=> 3-Hydroxyanthranilate + L-Alanine (R02668, EC 3.7.1.3). Catalysed by kynureninase: KYNU (131203439).
5. 3-Hydroxyanthranilate => 2-Amino-3-carboxymuconate semialdehyde. 3-Hydroxyanthranilate + Oxygen <=> 2-Amino-3-carboxymuconate semialdehyde (R02665, EC 1.13.11.6). Catalysed by 3-hydroxyanthranilate 3,4-dioxygenase: HAAO (131188475).
6. 2-Amino-3-carboxymuconate semialdehyde => Quinolinate. Quinolinate + H2O <=> 2-Amino-3-carboxymuconate semialdehyde (R04293). Non-enzymatic.
7. Quinolinate => Nicotinate D-ribonucleotide. Nicotinate D-ribonucleotide + Diphosphate + CO2 <=> Quinolinate + 5-Phospho-alpha-D-ribose 1-diphosphate (R03348, EC 2.4.2.19). Catalysed by nicotinate-nucleotide pyrophosphorylase (carboxylating): QPRT (131196568).
8. Nicotinate D-ribonucleotide => Deamino-NAD+. ATP + Nicotinate D-ribonucleotide <=> Diphosphate + Deamino-NAD+ (R03005, EC 2.7.7.1, 2.7.7.18). Catalysed by nicotinamide mononucleotide adenylyltransferase: NMNAT1 (131187035), NMNAT2 (131194815), NMNAT3 (131200872).
9. Deamino-NAD+ => NAD+. ATP + Deamino-NAD+ + L-Glutamine + H2O <=> AMP + Diphosphate + NAD+ + L-Glutamate (R00257, EC 6.3.5.1). Catalysed by NAD+ synthase (glutamine-hydrolysing): NADSYN1 (131187142).

[Ubiquinone biosynthesis, eukaryotes, 4-hydroxybenzoate + polyprenyl-PP => ubiquinone (module M00128, complete in this genome)]
1. 4-Hydroxybenzoate + all-trans-Polyprenyl diphosphate => 4-Hydroxy-3-polyprenylbenzoate. all-trans-Polyprenyl diphosphate + 4-Hydroxybenzoate <=> 4-Hydroxy-3-polyprenylbenzoate + Diphosphate (R05000, EC 2.5.1.39). Catalysed by 4-hydroxybenzoate polyprenyltransferase: COQ2 (131203245).
2. 4-Hydroxy-3-polyprenylbenzoate => 3,4-Dihydroxy-5-polyprenylbenzoate. 4-Hydroxy-3-polyprenylbenzoate + 2 Reduced [2Fe-2S] ferredoxin + Oxygen + 2 H+ <=> 3,4-Dihydroxy-5-polyprenylbenzoate + 2 Oxidized [2Fe-2S] ferredoxin + H2O (R08770, EC 1.14.15.45). Catalysed by 4-hydroxy-3-polyprenylbenzoate 5-hydroxylase / 2-methoxy-6-polyprenylphenol 4-hydroxylase: COQ6 (131187744).
3. 3,4-Dihydroxy-5-polyprenylbenzoate => 3-Methoxy-4-hydroxy-5-polyprenylbenzoate. 3,4-Dihydroxy-5-polyprenylbenzoate + S-Adenosyl-L-methionine <=> 3-Methoxy-4-hydroxy-5-polyprenylbenzoate + S-Adenosyl-L-homocysteine (R08771, EC 2.1.1.114). Catalysed by polyprenyldihydroxybenzoate methyltransferase / 3-demethylubiquinol 3-O-methyltransferase: COQ3 (131194177).
4. 3-Methoxy-4-hydroxy-5-polyprenylbenzoate => 2-Polyprenyl-6-methoxyphenol. 3-Methoxy-4-hydroxy-5-polyprenylbenzoate <=> 2-Polyprenyl-6-methoxyphenol + CO2 (R08772, EC 4.1.1.130). Catalysed by 4-hydroxy-3-methoxy-5-polyprenylbenzoate decarboxylase: COQ4 (131186217).
5. 2-Polyprenyl-6-methoxyphenol => 2-Methoxy-6-all-trans-polyprenyl-1,4-benzoquinol. 2-Polyprenyl-6-methoxyphenol + 2 Reduced [2Fe-2S] ferredoxin + Oxygen + 2 H+ <=> 2-Methoxy-6-all-trans-polyprenyl-1,4-benzoquinol + 2 Oxidized [2Fe-2S] ferredoxin + H2O (R13426, EC 1.14.15.46). Catalysed by 4-hydroxy-3-polyprenylbenzoate 5-hydroxylase / 2-methoxy-6-polyprenylphenol 4-hydroxylase: COQ6.
6. 2-Methoxy-6-all-trans-polyprenyl-1,4-benzoquinol => 5-Methoxy-2-methyl-3-(all-trans-polyprenyl)benzene-1,4-diol. S-Adenosyl-L-methionine + 2-Methoxy-6-all-trans-polyprenyl-1,4-benzoquinol <=> S-Adenosyl-L-homocysteine + 5-Methoxy-2-methyl-3-(all-trans-polyprenyl)benzene-1,4-diol (R09737, EC 2.1.1.201). Catalysed by 2-methoxy-6-polyprenyl-1,4-benzoquinol methylase: COQ5 (131185660).
7. 5-Methoxy-2-methyl-3-(all-trans-polyprenyl)benzene-1,4-diol => 2-Polyprenyl-3-methyl-6-methoxy-1,4-benzoquinone. Reaction R13456. No gene is listed for this step.
8. 2-Polyprenyl-3-methyl-6-methoxy-1,4-benzoquinone => 2-Polyprenyl-3-methyl-5-hydroxy-6-methoxy-1,4-benzoquinone. 2-Polyprenyl-3-methyl-6-methoxy-1,4-benzoquinone + NADH + Oxygen <=> 2-Polyprenyl-3-methyl-5-hydroxy-6-methoxy-1,4-benzoquinone + NAD+ + H2O (R13408, EC 1.14.13.253). Catalysed by 3-demethoxyubiquinone 3-hydroxylase (NADH): COQ7 (131185108).
9. 2-Polyprenyl-3-methyl-5-hydroxy-6-methoxy-1,4-benzoquinone => Ubiquinone. 2-Polyprenyl-3-methyl-5-hydroxy-6-methoxy-1,4-benzoquinone + S-Adenosyl-L-methionine <=> Ubiquinone + S-Adenosyl-L-homocysteine (R08781, EC 2.1.1.64). Catalysed by polyprenyldihydroxybenzoate methyltransferase / 3-demethylubiquinol 3-O-methyltransferase: COQ3.

[Adenine ribonucleotide biosynthesis, IMP => ADP,ATP (module M00049, complete in this genome)]
1. IMP => N6-(1,2-Dicarboxyethyl)-AMP. GTP + IMP + L-Aspartate <=> GDP + Orthophosphate + N6-(1,2-Dicarboxyethyl)-AMP (R01135, EC 6.3.4.4). Catalysed by adenylosuccinate synthase: 131186850, ADSS1 (131187976), ADSS2 (131189287).
2. N6-(1,2-Dicarboxyethyl)-AMP => AMP. N6-(1,2-Dicarboxyethyl)-AMP <=> Fumarate + AMP (R01083, EC 4.3.2.2). Catalysed by adenylosuccinate lyase: ADSL (131202710).
3. AMP => ADP. ATP + AMP <=> 2 ADP (R00127, EC 2.7.4.3). Catalysed by adenylate kinase: AK1 (131186125), AK8 (131186187), AK7 (131187889), 131193543, AK4 (131194026), AK5 (131195330), 131201983, AK2 (131204461); adenylate kinase: AK6 (131191096); adenylate/nucleoside-diphosphate kinase: AK9 (131194222). Alternatively: Nucleoside triphosphate + AMP <=> NDP + ADP (R00333, EC 2.7.4.10). Catalysed by nucleoside-triphosphate--adenylate kinase: AK3 (131190853).
4. ADP => ATP. ATP + NDP <=> ADP + Nucleoside triphosphate (R00331, EC 2.7.4.6). Catalysed by nucleoside-diphosphate kinase: NME3 (131185097), NME4 (131185314), 131193645, NME6 (131202265); adenylate/nucleoside-diphosphate kinase: AK9.

[Pyrimidine ribonucleotide biosynthesis, UMP => UDP/UTP,CDP/CTP (module M00052, complete in this genome)]
1. UMP <=> UDP. ATP + UMP <=> ADP + UDP (R00158, EC 2.7.4.14). Catalysed by UMP-CMP kinase: CMPK1 (131194428); UMP-CMP kinase 2, mitochondrial: CMPK2 (131195796).
2. UDP <=> UTP. ATP + UDP <=> ADP + UTP (R00156, EC 2.7.4.6). Catalysed by nucleoside-diphosphate kinase: NME3, NME4, 131193645, NME6; adenylate/nucleoside-diphosphate kinase: AK9.
3. UTP => CTP. ATP + UTP + Ammonia <=> ADP + Orthophosphate + CTP (R00571, EC 6.3.4.2). Catalysed by CTP synthase: CTPS2 (131200220), CTPS1 (131204479). Alternatively: ATP + UTP + L-Glutamine + H2O <=> ADP + Orthophosphate + CTP + L-Glutamate (R00573, EC 6.3.4.2). Catalysed by CTP synthase: CTPS2, CTPS1.
4. CTP <=> CDP. ATP + CDP <=> ADP + CTP (R00570, EC 2.7.4.6). Catalysed by nucleoside-diphosphate kinase: NME3, NME4, 131193645, NME6; adenylate/nucleoside-diphosphate kinase: AK9.

[C1-unit interconversion, eukaryotes (module M00141, complete in this genome)]
1. Tetrahydrofolate => 5,10-Methylenetetrahydrofolate. 5,10-Methylenetetrahydrofolate + Glycine + H2O <=> Tetrahydrofolate + L-Serine (R00945, EC 2.1.2.1). Catalysed by glycine hydroxymethyltransferase: SHMT1 (131185119), SHMT2 (131192355).
2. 5,10-Methylenetetrahydrofolate <=> 5,10-Methenyltetrahydrofolate. 5,10-Methylenetetrahydrofolate + NADP+ <=> 5,10-Methenyltetrahydrofolate + NADPH (R01220, EC 1.5.1.5). Catalysed by methylenetetrahydrofolate dehydrogenase (NADP+) / methenyltetrahydrofolate cyclohydrolase / formyltetrahydrofolate synthetase: MTHFD1 (131187997). Alternatively: 5,10-Methylenetetrahydrofolate + NAD+ <=> 5,10-Methenyltetrahydrofolate + NADH (R01218, EC 1.5.1.15). Catalysed by methylenetetrahydrofolate dehydrogenase(NAD+) / 5,10-methenyltetrahydrofolate cyclohydrolase: MTHFD2L (131198322), MTHFD2 (131204019).
3. 5,10-Methenyltetrahydrofolate <=> 10-Formyltetrahydrofolate. 5,10-Methenyltetrahydrofolate + H2O <=> 10-Formyltetrahydrofolate + H+ (R01655, EC 3.5.4.9). Catalysed by methylenetetrahydrofolate dehydrogenase (NADP+) / methenyltetrahydrofolate cyclohydrolase / formyltetrahydrofolate synthetase: MTHFD1; methylenetetrahydrofolate dehydrogenase(NAD+) / 5,10-methenyltetrahydrofolate cyclohydrolase: MTHFD2L, MTHFD2.
4. 10-Formyltetrahydrofolate => Tetrahydrofolate. Tetrahydrofolate + Formate + ATP <=> ADP + Orthophosphate + 10-Formyltetrahydrofolate (R00943, EC 6.3.4.3). Catalysed by methylenetetrahydrofolate dehydrogenase (NADP+) / methenyltetrahydrofolate cyclohydrolase / formyltetrahydrofolate synthetase: MTHFD1; monofunctional C1-tetrahydrofolate synthase, mitochondrial: MTHFD1L (131191454).

[Coenzyme A biosynthesis, pantothenate => CoA (module M00120, complete in this genome)]
1. Pantothenate => D-4'-Phosphopantothenate. ATP + Pantothenate <=> ADP + D-4'-Phosphopantothenate (R03018, EC 2.7.1.33). Catalysed by type II pantothenate kinase: 131190305, PANK1 (131200881), PANK2 (131203370).
2. D-4'-Phosphopantothenate => (R)-4'-Phosphopantothenoyl-L-cysteine. ATP + D-4'-Phosphopantothenate + L-Cysteine <=> AMP + Diphosphate + (R)-4'-Phosphopantothenoyl-L-cysteine (R04230, EC 6.3.2.51). Catalysed by phosphopantothenate---cysteine ligase (ATP): PPCS (131187008).
3. (R)-4'-Phosphopantothenoyl-L-cysteine => Pantetheine 4'-phosphate. (R)-4'-Phosphopantothenoyl-L-cysteine <=> Pantetheine 4'-phosphate + CO2 (R03269, EC 4.1.1.36). Catalysed by phosphopantothenoylcysteine decarboxylase: PPCDC (131184879).
4. Pantetheine 4'-phosphate => Dephospho-CoA. ATP + Pantetheine 4'-phosphate <=> Diphosphate + Dephospho-CoA (R03035, EC 2.7.7.3). Catalysed by phosphopantetheine adenylyltransferase / dephospho-CoA kinase: COASY (131197118).
5. Dephospho-CoA => CoA. ATP + Dephospho-CoA <=> ADP + CoA (R00130, EC 2.7.1.24). Catalysed by phosphopantetheine adenylyltransferase / dephospho-CoA kinase: COASY.

[Lipoic acid biosynthesis, animals and bacteria, octanoyl-ACP => dihydrolipoyl-H => dihydrolipoyl-E2 (module M00883, complete in this genome)]
1. Octanoyl-[acp] => [Glycine cleavage system H]-N6-octanoyl-L-lysine. Octanoyl-[acp] + Glycine cleavage system H <=> [Glycine cleavage system H]-N6-octanoyl-L-lysine + Acyl-carrier protein (R12428, EC 2.3.1.181). Catalysed by lipoyl(octanoyl) transferase 2: LIPT2 (131199845).
2. [Glycine cleavage system H]-N6-octanoyl-L-lysine => Dihydrolipoylprotein. [Glycine cleavage system H]-N6-octanoyl-L-lysine + [Fe-S] cluster scaffold protein carrying a [4Fe-4S]2+ cluster + 2 S-Adenosyl-L-methionine + 2 Reduced [2Fe-2S] ferredoxin + 8 H+ <=> Dihydrolipoylprotein + [Fe-S] cluster scaffold protein + 2 Hydrogen sulfide + 4 Fe2+ + 2 L-Methionine + 2 5'-Deoxyadenosine + 2 Oxidized [2Fe-2S] ferredoxin (R12424, EC 2.8.1.8). Catalysed by lipoyl synthase: LIAS (131203561).
3. Dihydrolipoylprotein => Enzyme N6-(dihydrolipoyl)lysine. Dihydrolipoylprotein + Lipoyl-carrier protein E2 <=> Glycine cleavage system H + Enzyme N6-(dihydrolipoyl)lysine (R12432, EC 2.3.1.204). Catalysed by lipoyltransferase 1: LIPT1 (131199288).

[Glutathione biosynthesis, glutamate => glutathione (module M00118, complete in this genome)]
1. L-Glutamate => gamma-L-Glutamyl-L-cysteine. ATP + L-Glutamate + L-Cysteine <=> ADP + Orthophosphate + gamma-L-Glutamyl-L-cysteine (R00894, EC 6.3.2.2). Catalysed by glutamate---cysteine ligase catalytic subunit: GCLC (131195291); glutamate---cysteine ligase regulatory subunit: GCLM (131195828).
2. gamma-L-Glutamyl-L-cysteine => Glutathione. ATP + gamma-L-Glutamyl-L-cysteine + Glycine <=> ADP + Orthophosphate + Glutathione (R00497, EC 6.3.2.3). Catalysed by glutathione synthase: GSS (131194489).

[Heme biosynthesis, plants and bacteria, glutamate => heme (module M00121, partly present)]
1. L-Glutamate => L-Glutamyl-tRNA(Glu). tRNA(Glu) + L-Glutamate + ATP <=> L-Glutamyl-tRNA(Glu) + Diphosphate + AMP (R05578, EC 6.1.1.17). Catalysed by glutamyl-tRNA synthetase: EARS2 (131184989); bifunctional glutamyl/prolyl-tRNA synthetase: EPRS1 (131189315).
2. L-Glutamyl-tRNA(Glu) => (S)-4-Amino-5-oxopentanoate. Reaction R04109. No gene is listed for this step.
3. (S)-4-Amino-5-oxopentanoate => 5-Aminolevulinate. Reaction R02272. No gene is listed for this step.
4. 5-Aminolevulinate => Porphobilinogen. 2 5-Aminolevulinate <=> Porphobilinogen + 2 H2O (R00036, EC 4.2.1.24). Catalysed by porphobilinogen synthase: ALAD (131186139).
5. Porphobilinogen => Hydroxymethylbilane. 4 Porphobilinogen + H2O <=> Hydroxymethylbilane + 4 Ammonia (R00084, EC 2.5.1.61). Catalysed by hydroxymethylbilane synthase: HMBS (131204082).
6. Hydroxymethylbilane => Uroporphyrinogen III. Hydroxymethylbilane <=> Uroporphyrinogen III + H2O (R03165, EC 4.2.1.75). Catalysed by uroporphyrinogen-III synthase: UROS (131200919).
7. Uroporphyrinogen III => Coproporphyrinogen III. Uroporphyrinogen III <=> Coproporphyrinogen III + 4 CO2 (R03197, EC 4.1.1.37). Catalysed by uroporphyrinogen decarboxylase: UROD (131194356).
8. Coproporphyrinogen III => Protoporphyrinogen IX. Reaction R03220 or R06895. No gene is listed for this step.
9. Protoporphyrinogen IX => Protoporphyrin. Protoporphyrinogen IX + 3 Oxygen <=> Protoporphyrin + 3 Hydrogen peroxide (R03222, EC 1.3.3.4). Catalysed by protoporphyrinogen/coproporphyrinogen III oxidase: PPOX (131186654).
10. Protoporphyrin => Heme. Protoporphyrin + Fe2+ <=> Heme + 2 H+ (R00310, EC 4.98.1.1). Catalysed by protoporphyrin/coproporphyrin ferrochelatase: FECH (131191888).

[Ascorbate biosynthesis, animals, glucose-1P => ascorbate (module M00129, partly present)]
1. D-Glucose 1-phosphate => UDP-glucose. Reaction R00289. No gene is listed for this step.
2. UDP-glucose => UDP-glucuronate. UDP-glucose + H2O + 2 NAD+ <=> UDP-glucuronate + 2 NADH + 2 H+ (R00286, EC 1.1.1.22). Catalysed by UDPglucose 6-dehydrogenase: UGDH (131203560).
3. UDP-glucuronate => beta-D-Glucuronoside. UDP-glucuronate + ROH <=> UDP + beta-D-Glucuronoside (R01383, EC 2.4.1.17). Catalysed by glucuronosyltransferase: 131198482.
4. beta-D-Glucuronoside => D-Glucuronate. H2O + beta-D-Glucuronoside <=> D-Glucuronate + Alcohol (R01478, EC 3.2.1.31). Catalysed by beta-glucuronidase: GUSB (131188869).
5. D-Glucuronate => L-Gulonate. L-Gulonate + NADP+ <=> D-Glucuronate + NADPH + H+ (R01481, EC 1.1.1.2). Catalysed by alcohol dehydrogenase (NADP+): AKR1A1 (131196120).
6. L-Gulonate => L-Gulono-1,4-lactone. L-Gulono-1,4-lactone + H2O <=> L-Gulonate (R02933, EC 3.1.1.17). Catalysed by gluconolactonase: RGN (131199677).
7. L-Gulono-1,4-lactone => Ascorbate. L-Gulono-1,4-lactone + Oxygen <=> L-xylo-Hexulonolactone + Hydrogen peroxide (R03184, EC 1.1.3.8). Catalysed by L-gulonolactone oxidase: 131189009. Then: Ascorbate <=> L-xylo-Hexulonolactone (R00647). Non-enzymatic. Alternatively: L-Gulono-1,4-lactone + Oxygen <=> Ascorbate + Hydrogen peroxide (R10053, EC 1.1.3.8). Catalysed by L-gulonolactone oxidase: 131189009.

[De novo pyrimidine biosynthesis, glutamine (+ PRPP) => UMP (module M00051, partly present)]
1. L-Glutamine => Carbamoyl phosphate. 2 ATP + L-Glutamine + HCO3- + H2O <=> 2 ADP + Orthophosphate + L-Glutamate + Carbamoyl phosphate (R00575, EC 6.3.5.5). Catalysed by carbamoyl-phosphate synthase / aspartate carbamoyltransferase / dihydroorotase: CAD (131188957).
2. Carbamoyl phosphate => N-Carbamoyl-L-aspartate. Carbamoyl phosphate + L-Aspartate <=> Orthophosphate + N-Carbamoyl-L-aspartate (R01397, EC 2.1.3.2). Catalysed by carbamoyl-phosphate synthase / aspartate carbamoyltransferase / dihydroorotase: CAD.
3. N-Carbamoyl-L-aspartate => (S)-Dihydroorotate. (S)-Dihydroorotate + H2O <=> N-Carbamoyl-L-aspartate (R01993, EC 3.5.2.3). Catalysed by carbamoyl-phosphate synthase / aspartate carbamoyltransferase / dihydroorotase: CAD.
4. (S)-Dihydroorotate => Orotate. (S)-Dihydroorotate + Quinone <=> Orotate + Hydroquinone (R01868, EC 1.3.5.2). Catalysed by dihydroorotate dehydrogenase: 131184005, 131184267.
5. Orotate + 5-Phospho-alpha-D-ribose 1-diphosphate => Orotidine 5'-phosphate. Orotidine 5'-phosphate + Diphosphate <=> Orotate + 5-Phospho-alpha-D-ribose 1-diphosphate (R01870, EC 2.4.2.10). Catalysed by uridine monophosphate synthetase: 131189293, 131204178.
6. Orotidine 5'-phosphate => UMP. Orotidine 5'-phosphate <=> UMP + CO2 (R00965, EC 4.1.1.23). Catalysed by uridine monophosphate synthetase: 131189293, 131204178.

[Heme biosynthesis, bacteria, glutamyl-tRNA => coproporphyrin III => heme (module M00926, partly present)]
1. L-Glutamyl-tRNA(Glu) => (S)-4-Amino-5-oxopentanoate. Reaction R04109. No gene is listed for this step.
2. (S)-4-Amino-5-oxopentanoate => 5-Aminolevulinate. Reaction R02272. No gene is listed for this step.
3. 5-Aminolevulinate => Porphobilinogen. Reaction R00036 (ALAD), as in step 4 of module M00121.
4. Porphobilinogen => Hydroxymethylbilane. Reaction R00084 (HMBS), as in step 5 of module M00121.
5. Hydroxymethylbilane => Uroporphyrinogen III. Reaction R03165 (UROS), as in step 6 of module M00121.
6. Uroporphyrinogen III => Coproporphyrinogen III. Reaction R03197 (UROD), as in step 7 of module M00121.
7. Coproporphyrinogen III => Coproporphyrin III. Coproporphyrinogen III + 3 Oxygen <=> Coproporphyrin III + 3 Hydrogen peroxide (R04178, EC 1.3.3.15). Catalysed by protoporphyrinogen/coproporphyrinogen III oxidase: PPOX.
8. Coproporphyrin III => Fe-coproporphyrin III. Fe-coproporphyrin III + 2 H+ <=> Coproporphyrin III + Fe2+ (R11329, EC 4.99.1.9). Catalysed by protoporphyrin/coproporphyrin ferrochelatase: FECH.
9. Fe-coproporphyrin III => Heme. Reaction R11522. No gene is listed for this step.

[Lipoic acid biosynthesis, plants and bacteria, octanoyl-ACP => dihydrolipoyl-E2/H (module M00881, partly present)]
1. Octanoyl-[acp] => [Lipoyl-carrier protein E2]-N6-octanoyl-L-lysine. Octanoyl-[acp] + Lipoyl-carrier protein E2 <=> [Lipoyl-carrier protein E2]-N6-octanoyl-L-lysine + Acyl-carrier protein (R12427, EC 2.3.1.181). Catalysed by lipoyltransferase 1: LIPT1.
2. [Lipoyl-carrier protein E2]-N6-octanoyl-L-lysine => Enzyme N6-(dihydrolipoyl)lysine. [Lipoyl-carrier protein E2]-N6-octanoyl-L-lysine + [Fe-S] cluster scaffold protein carrying a [4Fe-4S]2+ cluster + 2 S-Adenosyl-L-methionine + 2 Reduced [2Fe-2S] ferredoxin + 8 H+ <=> Enzyme N6-(dihydrolipoyl)lysine + [Fe-S] cluster scaffold protein + 2 Hydrogen sulfide + 4 Fe2+ + 2 L-Methionine + 2 5'-Deoxyadenosine + 2 Oxidized [2Fe-2S] ferredoxin (R12423, EC 2.8.1.8). Catalysed by lipoyl synthase: LIAS.
3. From the substrate of step 1: Octanoyl-[acp] => [Glycine cleavage system H]-N6-octanoyl-L-lysine. Reaction R12428 (LIPT2), as in step 1 of module M00883.
4. [Glycine cleavage system H]-N6-octanoyl-L-lysine => Dihydrolipoylprotein. Reaction R12424 (LIAS), as in step 2 of module M00883.

[Molybdenum cofactor biosynthesis, GTP => molybdenum cofactor (module M00880, partly present)]
1. GTP => (8S)-3',8-Cyclo-7,8-dihydroguanosine 5'-triphosphate. GTP + S-Adenosyl-L-methionine + Reduced acceptor <=> (8S)-3',8-Cyclo-7,8-dihydroguanosine 5'-triphosphate + 5'-Deoxyadenosine + L-Methionine + Acceptor (R09394, EC 4.1.99.22). Catalysed by GTP 3',8-cyclase / cyclic pyranopterin monophosphate synthase: MOCS1 (131189960).
2. (8S)-3',8-Cyclo-7,8-dihydroguanosine 5'-triphosphate => Precursor Z. (8S)-3',8-Cyclo-7,8-dihydroguanosine 5'-triphosphate + H2O <=> Precursor Z + Diphosphate (R11372, EC 4.6.1.17). Catalysed by GTP 3',8-cyclase / cyclic pyranopterin monophosphate synthase: MOCS1.
3. Precursor Z => Molybdopterin. Reaction R09395. No gene is listed for this step.
4. Molybdopterin => Adenylated molybdopterin. ATP + Molybdopterin <=> Diphosphate + Adenylated molybdopterin (R09726, EC 2.7.7.75). Catalysed by gephyrin: GPHN (131187499).
5. Adenylated molybdopterin => Molybdoenzyme molybdenum cofactor. Adenylated molybdopterin + Molybdate <=> Molybdoenzyme molybdenum cofactor + AMP + H2O (R09735, EC 2.10.1.1). Catalysed by gephyrin: GPHN.

[Further reactions]
* Malonyl-[acp] methyl ester => 3-Ketoglutaryl-[acp] methyl ester. Malonyl-[acp] methyl ester + Malonyl-[acyl-carrier protein] <=> 3-Ketoglutaryl-[acp] methyl ester + CO2 + Acyl-carrier protein (R10115, EC 2.3.1.179). Catalysed by 3-oxoacyl-[acyl-carrier-protein] synthase II: OXSM (131196827).
* Glutaryl-[acp] methyl ester => 3-Ketopimeloyl-[acp] methyl ester. Glutaryl-[acp] methyl ester + Malonyl-[acyl-carrier protein] <=> 3-Ketopimeloyl-[acp] methyl ester + CO2 + Acyl-carrier protein (R10119, EC 2.3.1.179). Catalysed by 3-oxoacyl-[acyl-carrier-protein] synthase II: OXSM.
* Riboflavin => FMN. ATP + Riboflavin <=> ADP + FMN (R00549, EC 2.7.1.26). Catalysed by riboflavin kinase: RFK (131192628).
* FMN => FAD. ATP + FMN <=> Diphosphate + FAD (R00161, EC 2.7.7.2). Catalysed by FAD synthetase: FLAD1 (131186586).
* 5-Methoxy-2-methyl-3-(all-trans-polyprenyl)benzene-1,4-diol => 3-Demethylubiquinol. 5-Methoxy-2-methyl-3-(all-trans-polyprenyl)benzene-1,4-diol + Reduced acceptor + Oxygen <=> 3-Demethylubiquinol + Acceptor + H2O (R12067, EC 1.14.99.60). Catalysed by 3-demethoxyubiquinol 3-hydroxylase: COQ7.
* Cob(II)yrinate a,c diamide => Adenosyl cobyrinate a,c diamide. 2 ATP + 2 Cob(II)yrinate a,c diamide + [Reduced NADPH---hemoprotein reductase] <=> 2 Triphosphate + 2 Adenosyl cobyrinate a,c diamide + [Oxidized NADPH---hemoprotein reductase] (R12184, EC 2.5.1.17). Catalysed by cob(I)alamin adenosyltransferase: MMAB (131185589).
* D-Fructose 6-phosphate => D-Mannose 6-phosphate. D-Mannose 6-phosphate <=> D-Fructose 6-phosphate (R00772, EC 5.3.1.8). Catalysed by mannose-6-phosphate isomerase: MPI (131184678).
* D-Mannose 6-phosphate <=> D-Mannose 1-phosphate (R01818, EC 5.4.2.8). Catalysed by phosphomannomutase: PMM2 (131185363), PMM1 (131202268).
* D-Mannose 1-phosphate => GDP-mannose. GTP + D-Mannose 1-phosphate <=> Diphosphate + GDP-mannose (R00885, EC 2.7.7.13). Catalysed by mannose-1-phosphate guanylyltransferase: GMPPB (131193012).
* Glycine => 5-Aminolevulinate. Succinyl-CoA + Glycine <=> 5-Aminolevulinate + CoA + CO2 (R00830, EC 2.3.1.37). Catalysed by 5-aminolevulinate synthase: ALAS1 (131190502), ALAS2 (131193036).
* Dihydropteroate => Dihydrofolate. ATP + Dihydropteroate + L-Glutamate <=> ADP + Orthophosphate + Dihydrofolate (R02237, EC 6.3.2.17). Catalysed by folylpolyglutamate synthase: FPGS (131186160).
* Dihydrofolate <=> Tetrahydrofolate. Tetrahydrofolate + NAD+ <=> Dihydrofolate + NADH + H+ (R00936, EC 1.5.1.3). Catalysed by dihydrofolate reductase: DHFR (131191135).
* Dihydrofolate <=> Tetrahydrofolate. Tetrahydrofolate + NADP+ <=> Dihydrofolate + NADPH + H+ (R00939, EC 1.5.1.3). Catalysed by dihydrofolate reductase: DHFR.
* 2-Oxo-3-hydroxy-4-phosphobutanoate <=> O-Phospho-4-hydroxy-L-threonine. O-Phospho-4-hydroxy-L-threonine + 2-Oxoglutarate <=> 2-Oxo-3-hydroxy-4-phosphobutanoate + L-Glutamate (R05085, EC 2.6.1.52). Catalysed by phosphoserine aminotransferase: PSAT1 (131191731).
* Pyridoxine phosphate => Pyridoxal phosphate. Pyridoxine phosphate + Oxygen <=> Hydrogen peroxide + Pyridoxal phosphate (R00278, EC 1.4.3.5). Catalysed by pyridoxamine 5'-phosphate oxidase: PNPO (131198974).
* Thiamin monophosphate => Thiamine. Thiamin monophosphate + H2O <=> Thiamine + Orthophosphate (R02135, EC 3.1.3.1). Catalysed by alkaline phosphatase: ALPL (131187167), 131201342.
* Thiamine => Thiamin diphosphate. ATP + Thiamine <=> AMP + Thiamin diphosphate (R00619, EC 2.7.6.2). Catalysed by thiamine pyrophosphokinase: TPK1 (131196708).
* L-Valine <=> 3-Methyl-2-oxobutanoic acid. L-Valine + 2-Oxoglutarate <=> 3-Methyl-2-oxobutanoic acid + L-Glutamate (R01214, EC 2.6.1.42). Catalysed by branched-chain amino acid aminotransferase: BCAT2 (131198307), BCAT1 (131201653).
* 3-Aminopropanal => beta-Alanine. 3-Aminopropanal + NAD+ + H2O <=> beta-Alanine + NADH + H+ (R00904, EC 1.2.1.3). Catalysed by aldehyde dehydrogenase (NAD+): ALDH2 (131185483), ALDH3A2 (131188536), ALDH16A1 (131196806).
* 7,8-Dihydroneopterin 3'-triphosphate => 7,8-Dihydroneopterin. 7,8-Dihydroneopterin 3'-triphosphate + 3 H2O <=> 7,8-Dihydroneopterin + 3 Orthophosphate (R04620, EC 3.1.3.1). Catalysed by alkaline phosphatase: ALPL, 131201342.
* Phylloquinol => Vitamin K1 epoxide. Gla protein + Vitamin K1 epoxide + H2O <=> Gla protein precursor + Phylloquinol + CO2 + Oxygen (R05144, EC 4.1.1.90). Catalysed by vitamin K-dependent gamma-carboxylase: GGCX (131203635).
* Vitamin K1 epoxide => Phylloquinone. Phylloquinone + Oxidized dithiothreitol + H2O <=> Vitamin K1 epoxide + Dithiothreitol (R03511, EC 1.17.4.4). Catalysed by vitamin-K-epoxide reductase (warfarin-sensitive): VKORC1L1 (131188870), VKORC1 (131196866).
* Phylloquinone => Phylloquinol. Phylloquinone + NADH + H+ <=> Phylloquinol + NAD+ (R03816, EC 1.6.5.2). Catalysed by NAD(P)H dehydrogenase (quinone): NQO1 (131184369).
* Heme => Heme O. Heme + H2O + trans,trans-Farnesyl diphosphate <=> Heme O + Diphosphate (R07411, EC 2.5.1.141). Catalysed by heme o synthase: 131189518.
* Heme O => Heme A. Heme O + H2O + 2 Acceptor <=> Heme A + 2 Reduced acceptor (R07412, EC 1.17.99.9). Catalysed by heme a synthase: COX15 (131200397).
* GTP => 7,8-Dihydroneopterin 3'-triphosphate. GTP + H2O <=> 7,8-Dihydroneopterin 3'-triphosphate + Formate (R00424, EC 3.5.4.16). Catalysed by GTP cyclohydrolase IA: GCH1 (131188066), 131189205.
* 7,8-Dihydroneopterin 3'-triphosphate => 6-Pyruvoyltetrahydropterin. 7,8-Dihydroneopterin 3'-triphosphate <=> 6-Pyruvoyltetrahydropterin + Triphosphate (R04286, EC 4.2.3.12). Catalysed by 6-pyruvoyltetrahydropterin/6-carboxytetrahydropterin synthase: PTS (131203601), 131203928.
* 6-Pyruvoyltetrahydropterin => Tetrahydrobiopterin. Tetrahydrobiopterin + 2 NADP+ <=> 6-Pyruvoyltetrahydropterin + 2 NADPH + 2 H+ (R08208, EC 1.1.1.153). Catalysed by sepiapterin reductase: SPR (131203538).
* Menaquinol => 2,3-Epoxymenaquinone. 2,3-Epoxymenaquinone + Gla protein + H2O <=> Menaquinol + Gla protein precursor + CO2 + Oxygen (R09991, EC 4.1.1.90). Catalysed by vitamin K-dependent gamma-carboxylase: GGCX.
* 2,3-Epoxymenaquinone => Menaquinone. 2,3-Epoxymenaquinone + Dithiothreitol <=> Menaquinone + Oxidized dithiothreitol + H2O (R09992, EC 1.17.4.4). Catalysed by vitamin-K-epoxide reductase (warfarin-sensitive): VKORC1L1, VKORC1.
* Menaquinone => Menaquinol. Menaquinone + H+ + NADH <=> Menaquinol + NAD+ (R02964, EC 1.6.5.2). Catalysed by NAD(P)H dehydrogenase (quinone): NQO1.
* NAD+ => NADP+. ATP + NAD+ <=> ADP + NADP+ (R00104, EC 2.7.1.23). Catalysed by NAD+ kinase: NADK (131186948), NADK2 (131191717).
* Dihydrofolate <=> Folate. Dihydrofolate + NAD+ <=> Folate + NADH + H+ (R02235, EC 1.5.1.3). Catalysed by dihydrofolate reductase: DHFR.
* Folate => Tetrahydrofolate. Tetrahydrofolate + 2 NAD+ <=> Folate + 2 NADH + 2 H+ (R00937, EC 1.5.1.3). Catalysed by dihydrofolate reductase: DHFR.
* Tetrahydrofolate <=> THF-L-glutamate. ATP + Tetrahydrofolate + L-Glutamate <=> ADP + Orthophosphate + THF-L-glutamate (R00942, EC 6.3.2.17). Catalysed by folylpolyglutamate synthase: FPGS.
* Folate => Tetrahydrofolate. Tetrahydrofolate + 2 NADP+ <=> Folate + 2 NADPH + 2 H+ (R00940, EC 1.5.1.3). Catalysed by dihydrofolate reductase: DHFR.
* Dihydrofolate <=> Folate. Dihydrofolate + NADP+ <=> Folate + NADPH + H+ (R02236, EC 1.5.1.3). Catalysed by dihydrofolate reductase: DHFR.
* Enzyme N6-(dihydrolipoyl)lysine <=> Enzyme N6-(lipoyl)lysine. Enzyme N6-(dihydrolipoyl)lysine + NAD+ <=> Enzyme N6-(lipoyl)lysine + NADH + H+ (R07618, EC 1.8.1.4). Catalysed by dihydrolipoyl dehydrogenase: DLD (131202634).
* Pyridoxal <=> Pyridoxal phosphate. Pyridoxal phosphate + H2O <=> Pyridoxal + Orthophosphate (R00173, EC 3.1.3.74). Catalysed by pyridoxal phosphate phosphatase PHOSPHO2: PHOSPHO2 (131202231).
* Pyridoxal <=> Pyridoxal phosphate. ATP + Pyridoxal <=> ADP + Pyridoxal phosphate (R00174, EC 2.7.1.35). Catalysed by pyridoxine kinase: PDXK (131200192).
* L-Methionine => S-Adenosyl-L-methionine. Orthophosphate + Diphosphate + S-Adenosyl-L-methionine <=> ATP + L-Methionine + H2O (R00177, EC 2.5.1.6). Catalysed by S-adenosylmethionine synthetase: MAT2B (131191963), MAT1A (131201171), MAT2A (131203848).
* Nicotinate => Nicotinate D-ribonucleotide. Nicotinate D-ribonucleotide + Diphosphate + ADP + Orthophosphate <=> Nicotinate + 5-Phospho-alpha-D-ribose 1-diphosphate + ATP + H2O + H+ (R01724, EC 6.3.4.21). Catalysed by nicotinate phosphoribosyltransferase: NAPRT (131194366).
* Cob(I)alamin => Cobamide coenzyme. ATP + Cob(I)alamin <=> Triphosphate + Cobamide coenzyme (R01492, EC 2.5.1.17). Catalysed by cob(I)alamin adenosyltransferase: MMAB.
* Pyridoxine <=> Pyridoxine phosphate. ATP + Pyridoxine <=> ADP + Pyridoxine phosphate (R01909, EC 2.7.1.35). Catalysed by pyridoxine kinase: PDXK.
* Pyridoxine <=> Pyridoxine phosphate. Pyridoxine + Orthophosphate <=> Pyridoxine phosphate + H2O (R01911, EC 3.1.3.74). Catalysed by pyridoxal phosphate phosphatase PHOSPHO2: PHOSPHO2.
* Retinol <=> Retinal. Retinol + NAD+ <=> Retinal + NADH + H+ (R02124, EC 1.1.1.105). Catalysed by 17beta-estradiol 17-dehydrogenase / all-trans-retinol dehydrogenase (NAD+) / 3alpha(17beta)-hydroxysteroid dehydrogenase (NAD+): 131192991, HSD17B6 (131193302); all-trans-retinol dehydrogenase (NAD+): SDR16C5 (131194226).
* 3-(4-Hydroxyphenyl)pyruvate => Homogentisate. 3-(4-Hydroxyphenyl)pyruvate + Oxygen <=> Homogentisate + CO2 (R02521, EC 1.13.11.27). Catalysed by 4-hydroxyphenylpyruvate dioxygenase: HPD (131185824).
* L-Cysteine => [Enzyme]-S-sulfanylcysteine. [Enzyme]-cysteine + L-Cysteine <=> [Enzyme]-S-sulfanylcysteine + L-Alanine (R07460, EC 2.8.1.7). Catalysed by cysteine desulfurase: NFS1 (131194274).
* Retinol <=> Retinal. Retinol + NADP+ <=> Retinal + NADPH + H+ (R08379, EC 1.1.1.300). Catalysed by short-chain dehydrogenase/reductase 3: DHRS3 (131187147); retinol dehydrogenase 12: 131187510.
* 7,8-Dihydrobiopterin => Tetrahydrobiopterin. Tetrahydrobiopterin + NADP+ <=> 7,8-Dihydrobiopterin + NADPH + H+ (R11765, EC 1.5.1.3). Catalysed by dihydrofolate reductase: DHFR.
* THF-polyglutamate <=> THF-polyglutamate. ATP + THF-polyglutamate(n) + L-Glutamate <=> ADP + Orthophosphate + THF-polyglutamate(n+1) (R04241, EC 6.3.2.17). Catalysed by folylpolyglutamate synthase: FPGS.
* THF-polyglutamate => Tetrahydrofolate. THF-polyglutamate + (n-1) H2O <=> Tetrahydrofolate + (n-1) L-Glutamate (R04242, EC 3.4.19.9). Catalysed by gamma-glutamyl hydrolase: GGH (131194464).

[Modules complete in this genome]
* Ubiquinone biosynthesis, eukaryotes, 4-hydroxybenzoate + polyprenyl-PP => ubiquinone (M00128)
* Adenine ribonucleotide biosynthesis, IMP => ADP,ATP (M00049)
* Pyrimidine ribonucleotide biosynthesis, UMP => UDP/UTP,CDP/CTP (M00052)
* C1-unit interconversion, eukaryotes (M00141)
* Glutathione biosynthesis, glutamate => glutathione (M00118)
* Coenzyme A biosynthesis, pantothenate => CoA (M00120)
* Tetrahydrobiopterin biosynthesis, GTP => BH4 (M00842)
* Lipoic acid biosynthesis, eukaryotes, octanoyl-ACP => dihydrolipoyl-H (M00882)
* Lipoic acid biosynthesis, animals and bacteria, octanoyl-ACP => dihydrolipoyl-H => dihydrolipoyl-E2 (M00883)
* NAD biosynthesis, tryptophan => quinolinate => NAD (M00912)
